One subsystem of Path2Models BMID000000141935, a genome-scale metabolic model of Flavobacteriaceae bacterium (strain 3519-10): 28 reactions and 46 genes.
The model assigns no subsystems; reactions are grouped by the KEGG pathway of their KEGG reaction, so a group may be only a fragment of its pathway. Arrows are two-way because the pipeline did not curate directions.

- H2O + L-glutamine zwitterion + 5-phosphoribosyl diphosphate <-> diphosphate(3-) + 5-phosphonato-D-ribosylaminium(1-) + L-glutamate in the intracellular. 5-phosphoribosylamine:diphosphate phospho-alpha-D-ribosyltransferase (glutamate-amidating) (EC 2.4.2.14), encoded by FIC_00795 or MetaCyc_GHFZ_795_MONOMER. KEGG R01072.
- H2O + 2 ATP + L-glutamine zwitterion + bicarbonate <-> 2 H(+) + carbamoyl phosphate(2-) + 2 ADP + L-glutamate + phosphate in the intracellular. hydrogen-carbonate:L-glutamine amido-ligase (ADP-forming, carbamate-phosphorylating) (EC 6.3.5.5), encoded by FIC_01016 or FIC_01018 or MetaCyc_GHFZ_1016_MONOMER or MetaCyc_GHFZ_1018_MONOMER. KEGG R00575.
- H(+) + N-carbamoyl-L-aspartate(2-) + phosphate <-> carbamoyl phosphate(2-) + L-aspartate(1-) in the intracellular. carbamoyl-phosphate:L-aspartate carbamoyltransferase (EC 2.1.3.2), encoded by FIC_01015 or MetaCyc_GHFZ_1015_MONOMER. KEGG R01397.
- H(+) + IMP(2-) + L-aspartate(1-) + GTP <-> 2 H(+) + GDP(2-) + N(6)-(1,2-dicarboxylatoethyl)-AMP(4-) + phosphate in the intracellular. IMP:L-aspartate ligase (GDP-forming) (EC 6.3.4.4), encoded by FIC_00747 or MetaCyc_GHFZ_747_MONOMER. KEGG R01135.
- AMP + fumarate(2-) <-> N(6)-(1,2-dicarboxylatoethyl)-AMP(4-) in the intracellular. N6-(1,2-dicarboxyethyl)AMP AMP-lyase (fumarate-forming) (EC 4.3.2.2), encoded by FIC_00789 or MetaCyc_GHFZ_789_MONOMER. KEGG R01083.
- H2O + ATP + L-glutamine zwitterion + L-aspartate(1-) <-> H(+) + diphosphate(3-) + AMP + L-asparagine zwitterion + L-glutamate in the intracellular. L-aspartate:L-glutamine amido-ligase (AMP-forming) (EC 6.3.5.4), encoded by FIC_01692 or FIC_00495 or FIC_01367 or MetaCyc_GHFZ_1692_MONOMER. KEGG R00578.
- NH4(+) + L-aspartate(1-) <-> L-asparagine zwitterion + H2O in the intracellular. L-Asparagine amidohydrolase (EC 3.5.1.1, 3.5.1.38, 3.5.5.4), encoded by FIC_00495 or FIC_01367 or FIC_01692 or MetaCyc_GHFZ_1367_MONOMER or MetaCyc_GHFZ_495_MONOMER. KEGG R00485.
- H(+) + diphosphate(3-) + AMP + L-asparagine zwitterion <-> NH4(+) + ATP + L-aspartate(1-) in the intracellular. L-aspartate:ammonia ligase (AMP-forming) (EC 6.3.1.1, 6.3.5.4), encoded by FIC_00495 or FIC_01367 or FIC_01692 or MetaCyc_GHFZ_1692_MONOMER. KEGG R00483.
- H2O + dioxygen + L-aspartate(1-) <-> NH4(+) + hydrogen peroxide + oxaloacetate in the intracellular. L-Aspartic acid:oxygen oxidoreductase (deaminating) (EC 1.4.3.15, 1.4.3.16, 1.4.3.2), encoded by FIC_02360. KEGG R00357.
- NH4(+) + fumarate(2-) <-> L-aspartate(1-) in the intracellular. L-Aspartate ammonia-lyase (EC 3.5.1.38, 4.3.1.1), encoded by FIC_00580 or FIC_00810 or MetaCyc_GHFZ_580_MONOMER or MetaCyc_GHFZ_810_MONOMER. KEGG R00490.
- oxaloacetate + L-glutamate <-> 2-oxoglutarate + L-aspartate(1-) in the intracellular. L-Aspartate:2-oxoglutarate aminotransferase (EC 2.6.1.1), encoded by FIC_01345 or FIC_01433 or FIC_02175 or MetaCyc_GHFZ_1345_MONOMER or MetaCyc_GHFZ_2175_MONOMER. KEGG R00355.
- H2O + NADP(+) + L-glutamate <-> H(+) + NH4(+) + 2-oxoglutarate + NADPH in the intracellular. L-Glutamate:NADP+ oxidoreductase (deaminating) (EC 1.4.1.13, 1.4.1.2, 1.4.1.3, 1.4.1.4), encoded by FIC_00024 or FIC_01345 or FIC_01433 or FIC_02175 or MetaCyc_GHFZ_24_MONOMER. KEGG R00248.
- H2O + NAD(+) + L-glutamate <-> H(+) + NADH(2-) + NH4(+) + 2-oxoglutarate in the intracellular. L-glutamate:NAD+ oxidoreductase (deaminating) (EC 1.4.1.2, 1.4.1.3, 1.4.1.4), encoded by FIC_00024 or FIC_01345 or FIC_01433 or FIC_02175. KEGG R00243.
- H(+) + NADH(2-) + 2-oxoglutarate + L-glutamine zwitterion <-> NAD(+) + 2 L-glutamate in the intracellular. L-glutamate:NAD+ oxidoreductase (transaminating) (EC 1.4.1.14), encoded by FIC_00024 or FIC_01345 or FIC_01433 or FIC_02175 or FIC_01692. KEGG R00093.
- H(+) + L-glutamine zwitterion + ADP + phosphate <-> NH4(+) + ATP + L-glutamate in the intracellular. L-Glutamate:ammonia ligase (ADP-forming) (EC 6.3.1.2), encoded by FIC_00105 or MetaCyc_GHFZ_105_MONOMER. KEGG R00253.
- 2 H2O + (S)-1-pyrroline-5-carboxylate + NAD(+) <-> H(+) + NADH(2-) + L-glutamate in the intracellular. (S)-1-pyrroline-5-carboxylate:NAD+ oxidoreductase (EC 1.5.1.-, 1.5.1.12), encoded by FIC_02392. KEGG R00707.
- 2 H2O + (S)-1-pyrroline-5-carboxylate + NADP(+) <-> H(+) + NADPH + L-glutamate in the intracellular. (S)-1-pyrroline-5-carboxylate:NADP+ oxidoreductase (EC 1.5.1.12), encoded by FIC_02392 or MetaCyc_GHFZ_2392_MONOMER. KEGG R00708.
- L-glutamine zwitterion + beta-D-fructofuranose 6-phosphate(2-) <-> 2-ammonio-2-deoxy-D-glucopyranose 6-phosphate(1-) + L-glutamate in the intracellular. L-glutamine:D-fructose-6-phosphate isomerase (deaminating) (EC 2.6.1.16), encoded by FIC_00487 or FIC_01325 or MetaCyc_GHFZ_487_MONOMER. KEGG R00768.
- H2O + L-glutamine zwitterion <-> NH4(+) + L-glutamate in the intracellular. L-Glutamine amidohydrolase (EC 1.4.1.13, 1.4.7.1, 3.5.1.2, 3.5.1.38, 4.3.3.6, 6.3.5.4, 6.3.5.5), encoded by FIC_00105 or MetaCyc_GHFZ_1016_MONOMER or MetaCyc_GHFZ_1018_MONOMER or MetaCyc_GHFZ_1520_MONOMER or MetaCyc_GHFZ_1692_MONOMER. KEGG R00256.
- H(+) + 2-oxoglutarate + L-glutamine zwitterion + NADPH <-> NADP(+) + 2 L-glutamate in the intracellular. L-Glutamate:NADP+ oxidoreductase (transaminating) (EC 1.4.1.13), encoded by FIC_00024 or FIC_01345 or FIC_01433 or FIC_02175 or FIC_01692. KEGG R00114.
- pyruvate + L-glutamate <-> 2-oxoglutarate + L-alanine zwitterion in the intracellular. L-Alanine:2-oxoglutarate aminotransferase (EC 2.6.1.2), encoded by FIC_01468. KEGG R00258.
- H2O + L-alanine zwitterion + NAD(+) <-> H(+) + NADH(2-) + NH4(+) + pyruvate in the intracellular. L-Alanine:NAD+ oxidoreductase (deaminating) (EC 1.4.1.1), encoded by FIC_01468 or MetaCyc_GHFZ_1468_MONOMER. KEGG R00396.
- 2 H(+) + NADH(2-) + succinate(2-) <-> 4-oxobutanoate + H2O + NAD(+) in the intracellular. Succinate-semialdehyde:NAD+ oxidoreductase (EC 1.2.1.16, 1.2.1.24), encoded by FIC_02073. KEGG R00713.
- 2 H(+) + succinate(2-) + NADPH <-> 4-oxobutanoate + H2O + NADP(+) in the intracellular. Succinate-semialdehyde:NADP+ oxidoreductase (EC 1.2.1.16, 1.2.1.79), encoded by FIC_02073 or MetaCyc_GHFZ_2073_MONOMER. KEGG R00714.
- pyruvate + glycine <-> L-alanine zwitterion + glyoxylate in the intracellular. L-Alanine:glyoxylate aminotransferase (EC 2.6.1.44), encoded by FIC_01468. KEGG R00369.
- pyruvate + L-aspartate(1-) <-> L-alanine zwitterion + oxaloacetate in the intracellular. L-alanine:oxaloacetate aminotransferase (EC 2.6.1.12), encoded by FIC_01468. KEGG R00400.
- H(+) + diphosphate(3-) + AMP + (N(omega)-L-arginino)succinate(1-) <-> L-citrulline zwitterion + ATP + L-aspartate(1-) in the intracellular. L-Citrulline:L-aspartate ligase (AMP-forming) (EC 6.3.4.5), encoded by FIC_00878 or MetaCyc_GHFZ_878_MONOMER. KEGG R01954.
- L-argininium(1+) + fumarate(2-) <-> (N(omega)-L-arginino)succinate(1-) in the intracellular. 2-(Nomega-L-arginino)succinate arginine-lyase (fumarate-forming) (EC 4.3.2.1), encoded by FIC_00884 or MetaCyc_GHFZ_884_MONOMER. KEGG R01086.

Genes: FIC_00795, MetaCyc_GHFZ_795_MONOMER, FIC_00789, MetaCyc_GHFZ_789_MONOMER, FIC_00747, MetaCyc_GHFZ_747_MONOMER, FIC_01016, FIC_01018, MetaCyc_GHFZ_1016_MONOMER, MetaCyc_GHFZ_1018_MONOMER, FIC_01015, MetaCyc_GHFZ_1015_MONOMER, FIC_01692, FIC_00495, FIC_01367, MetaCyc_GHFZ_1692_MONOMER, MetaCyc_GHFZ_1367_MONOMER, MetaCyc_GHFZ_495_MONOMER, FIC_02360, FIC_01345, FIC_01433, FIC_02175, MetaCyc_GHFZ_1345_MONOMER, MetaCyc_GHFZ_2175_MONOMER, FIC_00878, MetaCyc_GHFZ_878_MONOMER, FIC_00580, FIC_00810, MetaCyc_GHFZ_580_MONOMER, MetaCyc_GHFZ_810_MONOMER, FIC_00884, MetaCyc_GHFZ_884_MONOMER, FIC_01468, MetaCyc_GHFZ_1468_MONOMER, FIC_02073, MetaCyc_GHFZ_2073_MONOMER, FIC_00024, MetaCyc_GHFZ_24_MONOMER, FIC_00105, MetaCyc_GHFZ_105_MONOMER, FIC_02392, MetaCyc_GHFZ_2392_MONOMER, FIC_00487, FIC_01325, MetaCyc_GHFZ_487_MONOMER, MetaCyc_GHFZ_1520_MONOMER

Subsystem: Alanine, aspartate and glutamate metabolism